sve_target_model_sco (kaist-sbml/gem): Valine, Leucine, and Isoleucine Metabolism
Organism: an organism or community that the file does not name
31 reactions and 72 genes.

reaction | equation | compartment | EC | gene rule | PMID
ACLS: acetolactate synthase | H+ + 2 Pyruvate -> CO2 + (S)-2-Acetolactate | cytoplasm | 2.2.1.6 | (SVEN_RS02375 and SVEN_RS25735 and SVEN_RS12420 and SVEN_RS12565 and SVEN_RS30170 and SVEN_RS29485 and SVEN_RS33130 and SVEN_RS25740) or SVEN_RS25735 or SVEN_RS12565 | -
KARA1i: acetohydroxy acid isomeroreductase | H+ + NADPH + (S)-2-Acetolactate -> NADP+ + (R)-2,3-Dihydroxy-3-methylbutanoate | cytoplasm | - | SVEN_RS25745 | -
DHAD1: dihydroxy-acid dehydratase (2,3-dihydroxy-3-methylbutanoate) | (R)-2,3-Dihydroxy-3-methylbutanoate -> H2O + 3-Methyl-2-oxobutanoate | cytoplasm | 4.2.1.9 | SVEN_RS32820 or SVEN_RS15850 or SVEN_RS32820 or SVEN_RS15850 | -
IPPS: 2-isopropylmalate synthase | 3-Methyl-2-oxobutanoate + Acetyl-CoA + H2O -> 3-Carboxy-3-hydroxy-4-methylpentanoate + CoA + H+ | cytoplasm | 2.3.3.13 | SVEN_RS11360 | -
IPPMIb: 2-isopropylmalate hydratase | 2-Isopropylmaleate + H2O <-> 3-Carboxy-3-hydroxy-4-methylpentanoate | cytoplasm | 4.2.1.33 | SVEN_RS26030 and SVEN_RS26035 | -
OIVD2: 2-oxoisovalerate dehydrogenase (acylating; 3-methyl-2-oxobutanoate) | NAD+ + 3-Methyl-2-oxobutanoate + CoA -> CO2 + NADH + Isobutyryl-CoA | cytoplasm | 1.2.1.25 | (SVEN_RS17725 and SVEN_RS17810 and SVEN_RS17815 and SVEN_RS17730) or (SVEN_RS17720 and SVEN_RS17805 and SVEN_RS17725 and SVEN_RS17810 and SVEN_RS17815 and SVEN_RS17730) or (SVEN_RS34225 and SVEN_RS34090 and SVEN_RS18435 and SVEN_RS17720 and SVEN_RS17805) or SVEN_RS22785 or SVEN_RS00720 or SVEN_RS09055 or SVEN_RS18435 | -
ACOAD9: acyl-CoA dehydrogenase (Isobutiryl-CoA) | FAD + Isobutyryl-CoA -> FADH2 + 2-Methylprop-2-enoyl-CoA | cytoplasm | - | SVEN_RS01600 or SVEN_RS06385 or SVEN_RS26530 or SVEN_RS12600 or SVEN_RS29565 or SVEN_RS03955 or SVEN_RS31240 or SVEN_RS29605 or SVEN_RS28810 or SVEN_RS20805 or SVEN_RS12640 or SVEN_RS04970 or SVEN_RS27655 or SVEN_RS35775 or SVEN_RS32075 or SVEN_RS31765 | -
ECOAH12: 3-hydroxyacyl-CoA dehydratase (3-hydroxyisobutyryl-CoA) | H2O + 2-Methylprop-2-enoyl-CoA -> (S)-3-Hydroxyisobutyryl-CoA | cytoplasm | 4.2.1.17 | SVEN_RS05795 or SVEN_RS24990 or SVEN_RS17830 or SVEN_RS31270 or SVEN_RS28905 or SVEN_RS31775 | -
VALTA: valine transaminase | 2-Oxoglutarate + L-Valine <-> 3-Methyl-2-oxobutanoate + L-Glutamate | cytoplasm | 2.6.1.42, 2.6.1.6 | SVEN_RS05570 | -
ILETA: isoleucine transaminase | L-Isoleucine + 2-Oxoglutarate <-> (S)-3-Methyl-2-oxopentanoate + L-Glutamate | cytoplasm | 2.6.1.42 | SVEN_RS05570 | -
OIVD3: 2-oxoisovalerate dehydrogenase (acylating; 3-methyl-2-oxopentanoate) | NAD+ + CoA + (S)-3-Methyl-2-oxopentanoate -> CO2 + 2-Methylbutanoyl-CoA + NADH | cytoplasm | 1.2.1, 1.2.1.25 | (SVEN_RS17725 and SVEN_RS17810 and SVEN_RS17815 and SVEN_RS17730) or (SVEN_RS17720 and SVEN_RS17805 and SVEN_RS17725 and SVEN_RS17810 and SVEN_RS17815 and SVEN_RS17730) or (SVEN_RS34225 and SVEN_RS34090 and SVEN_RS18435 and SVEN_RS17720 and SVEN_RS17805) or SVEN_RS22785 or SVEN_RS00720 or SVEN_RS09055 or SVEN_RS18435 | -
ACOADH1: acyl-CoA dehydrogenase (2-Methyl-butanoyl-CoA) | FAD + 2-Methylbutanoyl-CoA -> trans-2-Methylbut-2-enoyl-CoA + FADH2 | cytoplasm | 1.3.99.3 | SVEN_RS01600 or SVEN_RS06385 or SVEN_RS26530 or SVEN_RS12600 or SVEN_RS29565 or SVEN_RS03955 or SVEN_RS31240 or SVEN_RS29605 or SVEN_RS28810 or SVEN_RS20805 or SVEN_RS12640 or SVEN_RS04970 or SVEN_RS27655 or SVEN_RS35775 or SVEN_RS32075 or SVEN_RS31765 | -
ECOAH9ir: 2-Methylprop-2-enoyl-CoA (2-Methylbut-2-enoyl-CoA) | H2O + trans-2-Methylbut-2-enoyl-CoA -> (S)-3-Hydroxy-2-methylbutyryl-CoA | cytoplasm | 4.2.1.17 | SVEN_RS05795 or SVEN_RS24990 or SVEN_RS17830 or SVEN_RS31270 or SVEN_RS28905 or SVEN_RS31775 | -
HACD9: 3-hydroxyacyl-CoA dehydrogenase (2-Methylacetoacetyl-CoA) | NAD+ + (S)-3-Hydroxy-2-methylbutyryl-CoA <-> 2-Methyl-3-acetoacetyl-CoA + H+ + NADH | cytoplasm | 1.1.1.178, 1.1.1.35 | SVEN_RS05795 or SVEN_RS24990 or SVEN_RS17830 or SVEN_RS31270 or SVEN_RS28905 or SVEN_RS31775 | -
ACACT10r: acetyl-CoA C-acetyltransferase | 2-Methyl-3-acetoacetyl-CoA + CoA <-> Acetyl-CoA + Propanoyl-CoA | cytoplasm | - | SVEN_RS04315 or SVEN_RS28910 or SVEN_RS08175 or SVEN_RS25060 or SVEN_RS34080 or SVEN_RS13995 or SVEN_RS31770 or SVEN_RS10045 or SVEN_RS04315 or SVEN_RS08175 or SVEN_RS25060 or SVEN_RS34080 or SVEN_RS13995 or SVEN_RS10045 | -
LEUTA: leucine transaminase | L-Leucine + 2-Oxoglutarate <-> 4-Methyl-2-oxopentanoate + L-Glutamate | cytoplasm | 2.6.1.42, 2.6.1.6, 2.6.1.67 | SVEN_RS05570 | -
OIVD1: 2-oxoisovalerate dehydrogenase (acylating; 4-methyl-2-oxopentaoate) | 4-Methyl-2-oxopentanoate + NAD+ + CoA -> NADH + CO2 + Isovaleryl-CoA | cytoplasm | - | (SVEN_RS17725 and SVEN_RS17810 and SVEN_RS17815 and SVEN_RS17730) or (SVEN_RS17720 and SVEN_RS17805 and SVEN_RS17725 and SVEN_RS17810 and SVEN_RS17815 and SVEN_RS17730) or (SVEN_RS34225 and SVEN_RS34090 and SVEN_RS18435 and SVEN_RS17720 and SVEN_RS17805) or SVEN_RS22785 or SVEN_RS00720 or SVEN_RS09055 or SVEN_RS18435 | -
ACOAD8: acyl-CoA dehydrogenase (Isovaleryl-CoA) | Isovaleryl-CoA + FAD -> 3-Methylbut-2-enoyl-CoA + FADH2 | cytoplasm | - | SVEN_RS01600 or SVEN_RS06385 or SVEN_RS26530 or SVEN_RS12600 or SVEN_RS29565 or SVEN_RS03955 or SVEN_RS31240 or SVEN_RS29605 or SVEN_RS28810 or SVEN_RS20805 or SVEN_RS12640 or SVEN_RS04970 or SVEN_RS27655 or SVEN_RS35775 or SVEN_RS32075 or SVEN_RS31765 | -
MCCC: methylcrotonoyl-CoA carboxylase | Bicarbonate + ATP + 3-Methylbut-2-enoyl-CoA -> 3-Methylglutaconyl-CoA + ADP + H+ + Phosphate | cytoplasm | 6.4.1.4 | SVEN_RS12625 and SVEN_RS22830 and SVEN_RS20795 and SVEN_RS25900 and SVEN_RS29720 and SVEN_RS22800 and SVEN_RS20800 and SVEN_RS12630 | -
HIBD: 3-hydroxyisobutyrate dehydrogenase | 3-Hydroxy-2-methylpropanoate + NAD+ <-> H+ + (S)-Methylmalonate semialdehyde + NADH | cytoplasm | - | SVEN_RS00850 | -
HMGL: hydroxymethylglutaryl-CoA lyase | Hydroxymethylglutaryl-CoA -> Acetoacetate + Acetyl-CoA | cytoplasm | 4.1.3.4 | SVEN_RS12635 | -
OCOAT1: 3-oxoacid CoA-transferase (Succinyl-CoA: acetoacetate) | Acetoacetate + Succinyl-CoA -> Succinate + Acetoacetyl-CoA | cytoplasm | 2.8.3.5 | SCO6702 and SCO6703 | -
ILEDxi: isoleucine dehydrogenase (NAD, irreversible) | L-Isoleucine + NAD+ + H2O -> H+ + NADH + Ammonium + (S)-3-Methyl-2-oxopentanoate | cytoplasm | - | SVEN_RS19030 | -
IPMD: 3-isopropylmalate dehydrogenase | 3-Carboxy-2-hydroxy-4-methylpentanoate + NAD+ -> H+ + NADH + 3-Carboxy-4-methyl-2-oxopentanoate | cytoplasm | 1.1.1.85 | SVEN_RS25815 | -
OMCDC: 2-Oxo-4-methyl-3-carboxypentanoate decarboxylation | 3-Carboxy-4-methyl-2-oxopentanoate + H+ -> CO2 + 4-Methyl-2-oxopentanoate | cytoplasm | 1.1.1.85 | none (spontaneous) | -
IPPMIa: 3-isopropylmalate dehydratase | 3-Carboxy-2-hydroxy-4-methylpentanoate <-> 2-Isopropylmaleate + H2O | cytoplasm | 4.2.1.33 | SVEN_RS26030 and SVEN_RS26035 | -
THRD_L: L-threonine deaminase | L-Threonine -> 2-Oxobutanoate + Ammonium | cytoplasm | 4.3.1.19 | SVEN_RS22930 | -
ACHBS: 2-aceto-2-hydroxybutanoate synthase | H+ + Pyruvate + 2-Oxobutanoate -> CO2 + (S)-2-Aceto-2-hydroxybutanoate | cytoplasm | 2.2.1.6 | (SVEN_RS02375 and SVEN_RS25735 and SVEN_RS12420 and SVEN_RS12565 and SVEN_RS30170 and SVEN_RS29485 and SVEN_RS33130 and SVEN_RS25740) or SVEN_RS25735 or SVEN_RS12565 | -
KARA2i: ketol-acid reductoisomerase (2-Aceto-2-hydroxybutanoate) | H+ + (S)-2-Aceto-2-hydroxybutanoate + NADPH -> NADP+ + (R)-2,3-Dihydroxy-3-methylpentanoate | cytoplasm | - | SVEN_RS25745 | -
DHAD2: Dihydroxy-acid dehydratase (2,3-dihydroxy-3-methylpentanoate) | (R)-2,3-Dihydroxy-3-methylpentanoate -> (S)-3-Methyl-2-oxopentanoate + H2O | cytoplasm | 4.2.1.9 | SVEN_RS32820 or SVEN_RS15850 or SVEN_RS32820 or SVEN_RS15850 | -
VALDxi: valine dehydrogenase (NAD, irreversible) | L-Valine + H2O + NAD+ -> NADH + 3-Methyl-2-oxobutanoate + Ammonium + H+ | cytoplasm | - | SVEN_RS19030 | -

Genes: SVEN_RS04315, SVEN_RS28910, SVEN_RS08175, SVEN_RS25060, SVEN_RS34080, SVEN_RS13995, SVEN_RS31770, SVEN_RS10045, SVEN_RS02375, SVEN_RS25735, SVEN_RS12420, SVEN_RS12565, SVEN_RS30170, SVEN_RS29485, SVEN_RS33130, SVEN_RS25740, SVEN_RS01600, SVEN_RS06385, SVEN_RS26530, SVEN_RS12600, SVEN_RS29565, SVEN_RS03955, SVEN_RS31240, SVEN_RS29605, SVEN_RS28810, SVEN_RS20805, SVEN_RS12640, SVEN_RS04970, SVEN_RS27655, SVEN_RS35775, SVEN_RS32075, SVEN_RS31765, SVEN_RS32820, SVEN_RS15850, SVEN_RS05795, SVEN_RS24990, SVEN_RS17830, SVEN_RS31270, SVEN_RS28905, SVEN_RS31775, SVEN_RS00850, SVEN_RS12635, SVEN_RS19030, SVEN_RS05570, SVEN_RS25815, SVEN_RS26030, SVEN_RS26035, SVEN_RS11360, SVEN_RS25745, SVEN_RS12625, SVEN_RS22830, SVEN_RS20795, SVEN_RS25900, SVEN_RS29720, SVEN_RS22800, SVEN_RS20800, SVEN_RS12630, SCO6702, SCO6703, SVEN_RS17725, SVEN_RS17810, SVEN_RS17815, SVEN_RS17730, SVEN_RS17720, SVEN_RS17805, SVEN_RS34225, SVEN_RS34090, SVEN_RS18435, SVEN_RS22785, SVEN_RS00720, SVEN_RS09055, SVEN_RS22930